One subsystem of Parageobacillus_toebii_MAG_02_testmultiplegenomes (TheMEMOLab/SalmonMicrobialGenomeAtlas_SMGA), a genome-scale metabolic model of Parageobacillus toebii: 3 reactions and 4 genes.
The model file names no subsystems; reactions are grouped by the subsystem or pathway that their identifiers have in BiGG, VMH, KEGG or MetaCyc, so a group may be only a fragment of its pathway.

- L-Glutamate <=> D-Glutamate in the cytosol. glutamate racemase (EC 5.1.1.3), encoded by Parageobacillus_toebii_MAG_02__testmultiplegenomes.RAST.CDS.2603.
- ATP + D-Glutamate + UDP-N-acetylmuramoyl-L-alanine => H+ + ADP + Phosphate + UDP-N-acetylmuramoyl-L-alanyl-D-glutamate in the cytosol. UDP N acetylmuramoyl L alanine D glutamate ligaseADP forming (EC 6.3.2.9), encoded by Parageobacillus_toebii_MAG_02__testmultiplegenomes.RAST.CDS.2015 or Parageobacillus_toebii_MAG_02__testmultiplegenomes.RAST.CDS.2767.
- ATP + L-Alanine + UDP-N-acetylmuramate => H+ + ADP + Phosphate + UDP-N-acetylmuramoyl-L-alanine in the cytosol. UDP N acetylmuramate L alanine ligase ADP forming (EC 6.3.2.8), encoded by Parageobacillus_toebii_MAG_02__testmultiplegenomes.RAST.CDS.1306.

Subsystem: D-Glutamine and D-glutamate metabolism